A KEGG organism pathway
Organism: Bordetella bronchiseptica 253 (Prokaryotes > Bacteria > Betaproteobacteria > Bordetella)
Derived from the reference map by orthology, which does not show that the pathway is active here.

Reaction sequence 1 (genes listed for only part of it)
1. Tetrahydrofolate <=> 5,10-Methylenetetrahydrofolate. 5,10-Methylenetetrahydrofolate + Glycine + H2O <=> Tetrahydrofolate + L-Serine (R00945, EC 2.1.2.1). Catalysed by glycine hydroxymethyltransferase: glyA (BN112_2727), glyA (BN112_4074).
2. 5,10-Methylenetetrahydrofolate <=> 5,10-Methenyltetrahydrofolate. 5,10-Methylenetetrahydrofolate + NADP+ <=> 5,10-Methenyltetrahydrofolate + NADPH (R01220, EC 1.5.1.5). Catalysed by methylenetetrahydrofolate dehydrogenase (NADP+) / methenyltetrahydrofolate cyclohydrolase: folD (BN112_0350), folD (BN112_4459).
3. 5,10-Methenyltetrahydrofolate <=> 10-Formyltetrahydrofolate. 5,10-Methenyltetrahydrofolate + H2O <=> 10-Formyltetrahydrofolate + H+ (R01655, EC 3.5.4.9). Catalysed by methylenetetrahydrofolate dehydrogenase (NADP+) / methenyltetrahydrofolate cyclohydrolase: folD.
4. 10-Formyltetrahydrofolate <=> Tetrahydrofolate. Reaction R00943. No gene is listed for this step.

Further reactions
5-Methyltetrahydrofolate <=> Tetrahydrofolate. 5-Methyltetrahydrofolate + L-Homocysteine <=> Tetrahydrofolate + L-Methionine (R00946, EC 2.1.1.13). Catalysed by 5-methyltetrahydrofolate--homocysteine methyltransferase: metH (BN112_3966).
Tetrahydrofolate <=> 5,10-Methylenetetrahydrofolate. [Protein]-S8-aminomethyldihydrolipoyllysine + Tetrahydrofolate <=> Dihydrolipoylprotein + 5,10-Methylenetetrahydrofolate + Ammonia (R04125, EC 2.1.2.10). Catalysed by glycine cleavage system T protein (aminomethyltransferase): gcvT (BN112_2588).
5,10-Methylenetetrahydrofolate <=> Dihydrofolate. dUMP + 5,10-Methylenetetrahydrofolate <=> Dihydrofolate + dTMP (R02101, EC 2.1.1.45). Catalysed by thymidylate synthase: BN112_2570.
Dihydrofolate <=> Tetrahydrofolate. Tetrahydrofolate + NAD+ <=> Dihydrofolate + NADH + H+ (R00936, EC 1.5.1.3). Catalysed by dihydrofolate reductase: folA (BN112_2571).
Dihydrofolate <=> Tetrahydrofolate. Tetrahydrofolate + NADP+ <=> Dihydrofolate + NADPH + H+ (R00939, EC 1.5.1.3). Catalysed by dihydrofolate reductase: folA.
5,10-Methylenetetrahydrofolate => 5-Methyltetrahydrofolate. 5-Methyltetrahydrofolate + NAD+ <=> 5,10-Methylenetetrahydrofolate + NADH + H+ (R07168, EC 1.5.1.54). Catalysed by methylenetetrahydrofolate reductase (NADH): BN112_3214.
5,10-Methenyltetrahydrofolate => Folinic acid. Folinic acid <=> 5,10-Methenyltetrahydrofolate + H2O (R02300, EC 2.1.2.10). Catalysed by glycine cleavage system T protein (aminomethyltransferase): gcvT.
Folinic acid => 5,10-Methenyltetrahydrofolate. ATP + Folinic acid + H+ <=> ADP + Orthophosphate + 5,10-Methenyltetrahydrofolate (R02301, EC 6.3.3.2). Catalysed by 5-formyltetrahydrofolate cyclo-ligase: BN112_3210.
5,10-Methenyltetrahydrofolate => Tetrahydrofolate. 5'-Phosphoribosylglycinamide + 5,10-Methenyltetrahydrofolate + H2O <=> 5'-Phosphoribosyl-N-formylglycinamide + Tetrahydrofolate (R04326, EC 2.1.2.2). Catalysed by phosphoribosylglycinamide formyltransferase 1: purN (BN112_1343).
10-Formyltetrahydrofolate => Tetrahydrofolate. 10-Formyltetrahydrofolate + H2O <=> Formate + Tetrahydrofolate (R00944, EC 3.5.1.10). Catalysed by formyltetrahydrofolate deformylase: purU (BN112_4467), BN112_4358.
10-Formyltetrahydrofolate => Tetrahydrofolate. L-Methionyl-tRNA + 10-Formyltetrahydrofolate <=> Tetrahydrofolate + N-Formylmethionyl-tRNA (R03940, EC 2.1.2.9). Catalysed by methionyl-tRNA formyltransferase: fmt (BN112_3169), wbmQ (BN112_3283), wbmR (BN112_3284), wbmU (BN112_3287).
10-Formyltetrahydrofolate <=> Tetrahydrofolate. 10-Formyltetrahydrofolate + 5'-Phosphoribosylglycinamide <=> Tetrahydrofolate + 5'-Phosphoribosyl-N-formylglycinamide (R04325, EC 2.1.2.2). Catalysed by phosphoribosylglycinamide formyltransferase 1: purN.
10-Formyltetrahydrofolate <=> Tetrahydrofolate. 10-Formyltetrahydrofolate + 1-(5'-Phosphoribosyl)-5-amino-4-imidazolecarboxamide <=> Tetrahydrofolate + 1-(5'-Phosphoribosyl)-5-formamido-4-imidazolecarboxamide (R04560, EC 2.1.2.3). Catalysed by phosphoribosylaminoimidazolecarboxamide formyltransferase / IMP cyclohydrolase: purH (BN112_4402).
Folate => Tetrahydrofolate. Tetrahydrofolate + 2 NAD+ <=> Folate + 2 NADH + 2 H+ (R00937, EC 1.5.1.3). Catalysed by dihydrofolate reductase: folA.
Folate => Tetrahydrofolate. Tetrahydrofolate + 2 NADP+ <=> Folate + 2 NADPH + 2 H+ (R00940, EC 1.5.1.3). Catalysed by dihydrofolate reductase: folA.
Folate <=> Dihydrofolate. Dihydrofolate + NAD+ <=> Folate + NADH + H+ (R02235, EC 1.5.1.3). Catalysed by dihydrofolate reductase: folA.
Folate <=> Dihydrofolate. Dihydrofolate + NADP+ <=> Folate + NADPH + H+ (R02236, EC 1.5.1.3). Catalysed by dihydrofolate reductase: folA.

The pathway described above: One carbon pool by folate - Bordetella bronchiseptica 253
KEGG pathway bbh00670
Class: Metabolism > Metabolism of cofactors and vitamins

Modules complete in this genome
Glycine cleavage system (M00621)
